AGORA 1.03 Raoultella planticola ATCC 33531: Pyrimidine catabolism
Organism: Raoultella planticola ATCC 33531
17 reactions and 16 genes.

reaction | equation | compartment | EC | gene rule | PMID
CSND: Cytosine Deaminase | cytosine + H2O + H+ -> Ammonium + uracil | cytosol | 3.5.4.1 | g.242501.CDS.4261 or g.242501.CDS.1057 or g.242501.CDS.2597 | -
PYNP2r: Pyrimidine-Nucleoside Phosphorylase (Uracil) | phosphate + Uridine <-> alpha-D-Ribose 1-phosphate + uracil | cytosol | 2.4.2.2, 2.4.2.3 | g.242501.CDS.391 | -
DCTPAH: dCTP aminohydrolase (dUMP-forming) | dCTP + 2 H2O -> dUMP + Ammonium + Diphosphate | cytosol | - | g.242501.CDS.2909 | -
NTD1: 5-Nucleotidase (dUMP) | dUMP + H2O -> Deoxyuridine + phosphate | cytosol | 3.1.3.5, 3.1.3.89 | g.242501.CDS.5207 or (g.242501.CDS.689 or g.242501.CDS.957) | -
DHPM1: Dihydropyrimidinase (5, 6-Dihydrouracil) | 5,6-dihydrouracil + H2O -> N-carbamoyl-beta-alaninate + H+ | cytosol | 3.5.2.2 | g.242501.CDS.1628 or g.242501.CDS.3873 | -
UPPN: B-Ureidopropionase | N-carbamoyl-beta-alaninate + H2O + 2 H+ -> beta-alanine + CO2 + Ammonium | cytosol | 3.5.1.6 | g.242501.CDS.4246 or g.242501.CDS.4487 | -
DHPM2: Dihydropyrimidinase (Dihydrothymine) | 5,6-dihydrothymine + H2O -> 3-Ureidoisobutyrate + H+ | cytosol | 3.5.2.2 | g.242501.CDS.3873 or g.242501.CDS.1628 | -
BUP2: Beta-Ureidopropionase (D-3-Amino-Isobutanoate Forming) | 3-Ureidoisobutyrate + H2O + 2 H+ -> D-3-Amino-isobutanoate + CO2 + Ammonium | cytosol | - | g.242501.CDS.4487 or g.242501.CDS.4246 | -
DUTPDP: DUTP Diphosphatase | dUTP + H2O -> dUMP + H+ + Diphosphate | cytosol | 3.6.1.-, 3.6.1.23, 3.6.1.9 | g.242501.CDS.1107 or g.242501.CDS.1250 | -
MCSNAH1r: 5-Methylcytosine aminohydrolase | 5-Methylcytosine + H2O + H+ -> Ammonium + Thymine | cytosol | - | g.242501.CDS.4261 or g.242501.CDS.2597 or g.242501.CDS.1057 | -
TMDPP: Thymidine Phosphorylase | phosphate + Thymidine <-> 2-Deoxy-D-ribose 1-phosphate + Thymine | cytosol | 2.4.2.2, 2.4.2.4 | g.242501.CDS.112 | -
NTD2: 5-Nucleotidase (UMP) | H2O + UMP -> phosphate + Uridine | cytosol | 3.1.3.5 | g.242501.CDS.5207 | -
NTD3: 5-Nucleotidase (dCMP) | dCMP + H2O -> Deoxycytidine + phosphate | cytosol | 3.1.3.5, 3.1.3.89 | g.242501.CDS.5207 | -
DCYTD: Deoxycytidine Deaminase | Deoxycytidine + H2O + H+ -> Deoxyuridine + Ammonium | cytosol | 3.5.4.5 | g.242501.CDS.2909 or g.242501.CDS.4309 | -
NTD4: 5-Nucleotidase (CMP) | CMP + H2O -> Cytidine + phosphate | cytosol | 3.1.3.5, 3.1.3.91 | g.242501.CDS.5207 | -
CYTD: Cytidine Deaminase | Cytidine + H2O + H+ -> Ammonium + Uridine | cytosol | 3.5.4.5 | g.242501.CDS.2909 or g.242501.CDS.4309 | -
NTD5: 5-Nucleotidase (dTMP) | dTMP + H2O -> phosphate + Thymidine | cytosol | 3.1.3.35, 3.1.3.5, 3.1.3.89 | g.242501.CDS.5207 | -

Genes: g.242501.CDS.4487, g.242501.CDS.4246, g.242501.CDS.4261, g.242501.CDS.1057, g.242501.CDS.2597, g.242501.CDS.2909, g.242501.CDS.4309, g.242501.CDS.1628, g.242501.CDS.3873, g.242501.CDS.1107, g.242501.CDS.1250, g.242501.CDS.5207, g.242501.CDS.689, g.242501.CDS.957, g.242501.CDS.391, g.242501.CDS.112